Mada106 (Talon-Jost/SynCom): L-aspartate degradation I
Organism: an organism or community that the file does not name
7 reactions and 1 gene.

1. L-Aspartate:2-oxoglutarate aminotransferase, EC 2.6.1.1
   2-Oxoglutarate + L-Aspartate <=> L-Glutamate + Oxaloacetate  (cytosol)
   Genes: gnl_DSMZ_unitig_0_quiver_consensus_525012_523801
   KEGG R00355; MetaNetX MNXR96079

2. L-Phenylalanine:2-oxoglutarate aminotransferase, EC 2.6.1.1, 2.6.1.57, 2.6.1.27
   2-Oxoglutarate + L-Phenylalanine <=> L-Glutamate + Phenylpyruvate  (cytosol)
   Genes: gnl_DSMZ_unitig_0_quiver_consensus_525012_523801
   MetaNetX MNXR102631

3. L-Tyrosine:2-oxoglutarate aminotransferase, EC 2.6.1.1
   2-Oxoglutarate + L-Tyrosine <=> L-Glutamate + p-hydroxyphenylpyruvate  (cytosol)
   Genes: gnl_DSMZ_unitig_0_quiver_consensus_525012_523801
   KEGG R00734; MetaNetX MNXR105000

4. L-Cysteine:2-oxoglutarate aminotransferase, EC 2.6.1.1
   2-Oxoglutarate + L-Cysteine <=> L-Glutamate + Mercaptopyruvate  (cytosol)
   Genes: gnl_DSMZ_unitig_0_quiver_consensus_525012_523801
   KEGG R00895, R00896; MetaNetX MNXR96990

5. L-Cysteate:2-oxoglutarate aminotransferase, EC 2.6.1.1
   2-Oxoglutarate + L-Cysteate <=> L-Glutamate + 3-Sulfopyruvate  (cytosol)
   Genes: gnl_DSMZ_unitig_0_quiver_consensus_525012_523801
   KEGG R02433; MetaNetX MNXR95161

6. 3-Sulfino-L-alanine:2-oxoglutarate aminotransferase, EC 2.6.1.1
   2-Oxoglutarate + 3-Sulfinoalanine <=> L-Glutamate + 3-Sulfinopyruvate  (cytosol)
   Genes: gnl_DSMZ_unitig_0_quiver_consensus_525012_523801
   KEGG R02619; MetaNetX MNXR107620

7. L-erythro-4-Hydroxyglutamate:2-oxoglutarate aminotransferase, EC 2.6.1.1
   2-Oxoglutarate + (2S,4R)-2-amino-4-hydroxypentanedioate <=> L-Glutamate + (2R)-2-hydroxy-4-oxopentanedioate  (cytosol)
   Genes: gnl_DSMZ_unitig_0_quiver_consensus_525012_523801